A KEGG organism pathway
Organism: Campylobacter lari subsp. concheus LMG 11760 (Prokaryotes > Bacteria > Campylobacterota > Campylobacter)
The steps and any description are KEGG's general ones. This genome's genes are matched to them by orthology.
Only part of this genome's gene assignments is listed here.

## Reaction sequence 1
1) Nitrate => Nitrite. Nitrite + Acceptor + H2O <=> Nitrate + Reduced acceptor (R00798, EC 1.7.99.-). Catalysed by nitrate reductase (cytochrome): napA (CONCH_0972); nitrate reductase (cytochrome), electron transfer subunit: napB (CONCH_0969). Alternatively: 2 Ferrocytochrome + Nitrate <=> 2 Ferricytochrome + Nitrite + H2O (R03071, EC 1.9.6.1). Catalysed by nitrate reductase (cytochrome): napA.
2) Nitrite => Ammonia. Ammonia + 2 H2O + 6 Ferricytochrome c <=> Nitrite + 6 Ferrocytochrome c + 6 H+ (R05712, EC 1.7.2.2). Catalysed by nitrite reductase (cytochrome c-552): nrfA (CONCH_0978); cytochrome c nitrite reductase small subunit: nrfH (CONCH_0977).

Name of this pathway: Nitrogen cycle - Campylobacter lari subsp. concheus LMG 11760
KEGG pathway cll01310
Class: Pathway map

This map is essentially the same as map00910 Nitrogen metabolism, but an emphasis here is how chemical compounds are transformed as a biogeochemical cycle and how different microorganisms are involved in specific transformation processes represented by KEGG module M numbers. They include: nitrogen fixation of converting atmospheric nitrogen to ammonia by diazotrophs, such as Rhizobium and Klebsiella, nitrification or oxidation of ammonia to nitrite and nitrate by denitrifying bacteria, such as Nitrosospira, denitrification or reduction of nitrate ultimately to molecular nitrogen by denitrifying bacteria, such as Pseudomonas, dissimilatory nitrate reduction from nitrate to ammonia by many bacteria including Enterobacteria, and annamox or anaerobic ammonium oxidation for conversion of nitrite and ammonium ion directly to molecular nitrogen by certain Planctomycetota. In the nitrogen cycle, eukaryotes are involved only in the energy-consuming assimilatory nitrate reduction. More details of organism groups responsible for each transformation step can be viewed from Taxonomy mapping.

## Modules complete in this genome
- Dissimilatory nitrate reduction, nitrate => ammonia (M00530)
